Pathway: Pentose phosphate pathway - Salinarchaeum sp. IM2453
KEGG pathway saim00030
Organism: Salinarchaeum sp. IM2453 (Prokaryotes > Archaea > Methanobacteriota > Salinarchaeum)
Derived from the reference map by orthology, which does not show that the pathway is active here.
Class: Metabolism > Carbohydrate metabolism

[Pentose phosphate pathway, oxidative phase, glucose-6P => ribulose-5P (module M00006, partly present)]
(1) beta-D-Glucose 6-phosphate => D-Glucono-1,5-lactone 6-phosphate. beta-D-Glucose 6-phosphate + NAD+ <=> D-Glucono-1,5-lactone 6-phosphate + NADH + H+ (R10907, EC 1.1.1.388). Catalysed by NAD+ dependent glucose-6-phosphate dehydrogenase: K0C01_00340.
(2) D-Glucono-1,5-lactone 6-phosphate => 6-Phospho-D-gluconate. Reaction R02035. No gene is listed for this step.
(3) 6-Phospho-D-gluconate => D-Ribulose 5-phosphate. 6-Phospho-D-gluconate + NADP+ <=> D-Ribulose 5-phosphate + CO2 + NADPH + H+ (R01528, EC 1.1.1.44). Catalysed by 6-phosphogluconate dehydrogenase: gnd (K0C01_08520). Alternatively: 6-Phospho-D-gluconate + NAD+ <=> D-Ribulose 5-phosphate + CO2 + NADH + H+ (R10221, EC 1.1.1.343). Catalysed by 6-phosphogluconate dehydrogenase: gnd.

[Further reactions]
  D-Ribulose 5-phosphate <=> D-Ribose 5-phosphate. D-Ribose 5-phosphate <=> D-Ribulose 5-phosphate (R01056, EC 5.3.1.6). Catalysed by ribose 5-phosphate isomerase A: rpiA (K0C01_03900).
  D-Fructose 6-phosphate <=> alpha-D-Glucose 6-phosphate. alpha-D-Glucose 6-phosphate <=> D-Fructose 6-phosphate (R13199, EC 5.3.1.9). Catalysed by glucose-6-phosphate isomerase: K0C01_01630.
  alpha-D-Glucose 6-phosphate <=> beta-D-Glucose 6-phosphate (R02739, EC 5.3.1.9). Catalysed by glucose-6-phosphate isomerase: K0C01_01630.
  D-Fructose 1,6-bisphosphate <=> D-Glyceraldehyde 3-phosphate. D-Fructose 1,6-bisphosphate <=> Glycerone phosphate + D-Glyceraldehyde 3-phosphate (R01068, EC 4.1.2.13). Catalysed by fructose-bisphosphate aldolase, class I: K0C01_09135; fructose-bisphosphate aldolase / 2-amino-3,7-dideoxy-D-threo-hept-6-ulosonate synthase: K0C01_01385.
  D-Ribose 5-phosphate <=> 5-Phospho-alpha-D-ribose 1-diphosphate. ATP + D-Ribose 5-phosphate <=> AMP + 5-Phospho-alpha-D-ribose 1-diphosphate (R01049, EC 2.7.6.1). Catalysed by ribose-phosphate pyrophosphokinase: K0C01_04410.
  D-Glyceraldehyde => D-Glycerate. D-Glyceraldehyde + H2O + Oxidized ferredoxin <=> D-Glycerate + H+ + Reduced ferredoxin (R08571, EC 1.2.7.5). Catalysed by aldehyde:ferredoxin oxidoreductase: K0C01_07205, K0C01_08595, K0C01_09735.
  D-Fructose 1,6-bisphosphate => D-Fructose 6-phosphate. D-Fructose 1,6-bisphosphate + H2O <=> D-Fructose 6-phosphate + Orthophosphate (R00762, EC 3.1.3.11). Catalysed by fructose-1,6-bisphosphatase I: K0C01_09130.
  alpha-D-Glucose 6-phosphate <=> beta-D-Fructose 6-phosphate (R02740, EC 5.3.1.9). Catalysed by glucose-6-phosphate isomerase: K0C01_01630.
  D-Gluconic acid => 6-Phospho-D-gluconate. ATP + D-Gluconic acid <=> ADP + 6-Phospho-D-gluconate (R01737, EC 2.7.1.12). Catalysed by gluconokinase: K0C01_05145.
  D-Glycerate => 2-Phospho-D-glycerate. D-Glycerate + ATP <=> 2-Phospho-D-glycerate + ADP (R08572, EC 2.7.1.165). Catalysed by glycerate 2-kinase: K0C01_09470.
  alpha-D-Ribose 1-phosphate <=> D-Ribose 5-phosphate (R01057, EC 5.4.2.2, 5.4.2.7). Catalysed by phosphomannomutase / phosphoglucomutase: glmM (K0C01_04405); phosphopentomutase: K0C01_03365.
  beta-D-Glucose <=> D-Glucono-1,5-lactone. beta-D-Glucose + NAD+ <=> D-Glucono-1,5-lactone + NADH + H+ (R01520, EC 1.1.1.47). Catalysed by glucose 1-dehydrogenase: K0C01_04925.
  beta-D-Glucose <=> D-Glucono-1,5-lactone. beta-D-Glucose + NADP+ <=> D-Glucono-1,5-lactone + NADPH + H+ (R01521, EC 1.1.1.47). Catalysed by glucose 1-dehydrogenase: K0C01_04925.
  2-Deoxy-D-ribose 1-phosphate <=> 2-Deoxy-D-ribose 5-phosphate (R02749, EC 5.4.2.7). Catalysed by phosphopentomutase: K0C01_03365.
  2-Deoxy-D-ribose 5-phosphate <=> D-Glyceraldehyde 3-phosphate. 2-Deoxy-D-ribose 5-phosphate <=> D-Glyceraldehyde 3-phosphate + Acetaldehyde (R01066, EC 4.1.2.4). Catalysed by deoxyribose-phosphate aldolase: deoC (K0C01_09910).
  alpha-D-Ribose 1-phosphate => D-Ribose 1,5-bisphosphate. alpha-D-Ribose 1-phosphate + ATP <=> D-Ribose 1,5-bisphosphate + ADP (R13089, EC 2.7.1.239). Catalysed by alpha-D-ribose-1-phosphate 5-kinase (ATP): K0C01_09945.

[Modules complete in this genome]
  PRPP biosynthesis, ribose-5P => PRPP (M00005)
